1305786.3 (emmamglass/ProbioticsAndWomensHealth): Carbon fixation in photosynthetic organisms
Organism: Kingella kingae KK12
3 reactions and 3 genes.
The model file names no subsystems; reactions are grouped by the subsystem or pathway that their identifiers have in BiGG, VMH, KEGG or MetaCyc, so a group may be only a fragment of its pathway.
Gene identifiers with a prefix, such as kki:KKKWG1_1933, appear to be sequence matches in KEGG and can belong to other species.

1. Transketolase, Putative (rxn31366_c), EC 2.2.1.1
   D-fructose-6-phosphate + Glyceraldehyde3-phosphate <-> D-Erythrose4-phosphate + D-Xylulose5-phosphate  (cytosol)
   Genes: kki:KKKWG1_1933

2. Sedoheptulose 1,7-Bisphosphate D-Glyceraldehyde-3-Phosphate-Lyase (rxn31868_c), EC 4.1.2.-, 4.1.2.13
   Glycerone-phosphate + D-Erythrose4-phosphate <-> Sedoheptulose 1,7-bisphosphate  (cytosol)
   Genes: kki:KKKWG1_2037

3. D-fructose-6-phosphate D-erythrose-4-phosphate-lyase (adding phosphate, acetyl-phosphate-forming) (rxn15060_c), EC 4.1.2.22
   6-O-phosphonato-beta-D-fructofuranose + Phosphate -> H2O + Acetylphosphate + D-Erythrose4-phosphate  (cytosol)
   Genes: kki:KKKWG1_0246

Genes: kki:KKKWG1_1933, kki:KKKWG1_0246, kki:KKKWG1_2037